A KEGG organism pathway
Organism: Staphylococcus aureus subsp. aureus TW20 (MRSA) (Prokaryotes > Bacteria > Bacilli > Staphylococcus)
Derived from the reference map by orthology, which does not show that the pathway is active here.

Reactions:
- 3-Oxo-OPC8-CoA => OPC6-CoA. OPC6-CoA + Acetyl-CoA <=> CoA + 3-Oxo-OPC8-CoA (R07891, EC 2.3.1.16). Catalysed by acetyl-CoA acyltransferase: fadA (SATW20_02320).
- 3-Oxo-OPC6-CoA => OPC4-CoA. OPC4-CoA + Acetyl-CoA <=> CoA + 3-Oxo-OPC6-CoA (R07895, EC 2.3.1.16). Catalysed by acetyl-CoA acyltransferase: fadA.
- 3-Oxo-OPC4-CoA => (+)-7-Isojasmonic acid CoA. (+)-7-Isojasmonic acid CoA + Acetyl-CoA <=> CoA + 3-Oxo-OPC4-CoA (R07899, EC 2.3.1.16). Catalysed by acetyl-CoA acyltransferase: fadA.

The pathway described above: alpha-Linolenic acid metabolism - Staphylococcus aureus subsp. aureus TW20 (MRSA)
KEGG pathway suw00592
Class: Metabolism > Lipid metabolism
